Cardiolipin Biosynthesis CL(i-12:0/i-17:0/i-16:0/i-13:0) (SMP0052865, PW053773)

Organism: Homo sapiens
Category: Disease

Description:
Cardiolipin (CL) is an important component of the inner mitochondrial membrane where it constitutes about 20% of the total lipid composition. It is essential for the optimal function of numerous enzymes that are involved in mitochondrial energy metabolism. (Wikipedia) Cardiolipin biosynthesis occurs mainly in the mitochondria, but there also exists an alternative synthesis route for CDP-diacylglycerol that takes place in the endoplasmic reticulum. This second route may supplement this pathway. All membrane-localized enzymes are coloured dark green in the image. First, dihydroxyacetone phosphate (or glycerone phosphate) from glycolysis is used by the cytosolic enzyme glycerol-3-phosphate dehydrogenase [NAD(+)] to synthesize sn-glycerol 3-phosphate. Second, the mitochondrial outer membrane enzyme glycerol-3-phosphate acyltransferase esterifies an acyl-group to the sn-1 position of sn-glycerol 3-phosphate to form 1-acyl-sn-glycerol 3-phosphate (lysophosphatidic acid or LPA). Third, the enzyme 1-acyl-sn-glycerol-3-phosphate acyltransferase converts LPA into phosphatidic acid (PA or 1,2-diacyl-sn-glycerol 3-phosphate) by esterifying an acyl-group to the sn-2 position of the glycerol backbone. PA is then transferred to the inner mitochondrial membrane to continue cardiolipin synthesis. Fourth, magnesium-dependent phosphatidate cytidylyltransferase catalyzes the conversion of PA into CDP-diacylglycerol. Fifth, CDP-diacylglycerol--glycerol-3-phosphate 3-phosphatidyltransferase synthesizes phosphatidylglycerophosphate (PGP). Sixth, phosphatidylglycerophosphatase and protein-tyrosine phosphatase dephosphorylates PGP to form phosphatidylglycerol (PG). Last, cardiolipin synthase catalyzes the synthesis of cardiolipin by transferring a phosphatidyl group from a second CDP-diacylglycerol to PG. It requires a divalent metal cation cofactor. Newly synthesized cardiolipins undergo remodeling, a process carried out by the enzyme tafazzin. A mutated tafazzin gene disrupts this post-synthetic remodeling and causes Barth syndrome (BTHS), an X-linked human disease (PMID: 16973164). BTHS patients seem to lack acyl specificity and consequently, many potential cardiolipin species can exist (PMID: 16226238).

Reactions:
1. NADH + Dihydroxyacetone phosphate + Hydrogen Ion => NAD + Glycerol 3-phosphate; catalysed by Glycerol-3-phosphate dehydrogenase [NAD(+)], cytoplasmic (GPD1)
2. Isododecanoyl-CoA + Glycerol 3-phosphate => Coenzyme A + LPA(i-12:0/0:0); catalysed by Glycerol-3-phosphate acyltransferase 1, mitochondrial (GPAM)
3. LPA(i-12:0/0:0) + Isoheptadecanoyl-CoA => Coenzyme A + PA(i-12:0/i-17:0); catalysed by 1-acyl-sn-glycerol-3-phosphate acyltransferase epsilon (AGPAT5)
4. Cytidine triphosphate + PA(i-12:0/i-17:0) => CDP-DG(i-12:0/i-17:0) + Pyrophosphate; catalysed by Phosphatidate cytidylyltransferase 2 (CDS2); EC 2.7.7.41
5. CDP-DG(i-12:0/i-17:0) + Glycerol 3-phosphate => Cytidine monophosphate + PGP(i-12:0/i-17:0); catalysed by CDP-diacylglycerol--glycerol-3-phosphate 3-phosphatidyltransferase, mitochondrial (PGS1); EC 2.7.8.5
6. PGP(i-12:0/i-17:0) + Water => PG(i-12:0/i-17:0) + Phosphate; catalysed by Phosphatidylglycerophosphatase and protein-tyrosine phosphatase 1 (PTPMT1)
7. CDP-DG(i-16:0/i-13:0) + PG(i-12:0/i-17:0) => Cytidine monophosphate + CL(i-12:0/i-17:0/i-16:0/i-13:0); catalysed by Cardiolipin synthase (CRLS1)

Linked pathways:
Glycolysis via Dihydroxyacetone phosphate

Proteins:
Phosphatidate cytidylyltransferase 2 (CDS2, O95674); Cardiolipin synthase (CRLS1, Q9UJA2); CDP-diacylglycerol--glycerol-3-phosphate 3-phosphatidyltransferase, mitochondrial (PGS1, Q32NB8); Glycerol-3-phosphate acyltransferase 1, mitochondrial (GPAM, Q9HCL2); Glycerol-3-phosphate dehydrogenase [NAD(+)], cytoplasmic (GPD1, P21695); Phosphatidylglycerophosphatase and protein-tyrosine phosphatase 1 (PTPMT1, Q8WUK0); 1-acyl-sn-glycerol-3-phosphate acyltransferase epsilon (AGPAT5, Q9NUQ2)

Metabolites:
CDP-DG(i-12:0/i-17:0); CDP-DG(i-16:0/i-13:0); CL(i-12:0/i-17:0/i-16:0/i-13:0); Coenzyme A; Cytidine monophosphate; Cytidine triphosphate; Dihydroxyacetone phosphate; Glycerol 3-phosphate; Hydrogen Ion; Isododecanoyl-CoA; Isoheptadecanoyl-CoA; LPA(i-12:0/0:0); NAD; NADH; PA(i-12:0/i-17:0); PG(i-12:0/i-17:0); PGP(i-12:0/i-17:0); Phosphate; Pyrophosphate; Water

References:
PMID 16678169, PMID 21173190, PMID 22409430, PMID 18238778, PMID 16460752, PMID 24549054, PMID 7772607, PMID 14702039, PMID 17974005